One subsystem of AGORA2 Staphylococcus aureus subsp aureus TCH70, a genome-scale metabolic model of Staphylococcus aureus subsp aureus TCH70, version 2.01: 5 reactions and 5 genes.

reaction | equation | compartment | EC | gene rule | PMID
acetolactate decarboxylase | (S)-2-Acetolactate + proton => (R)-Acetoin + Carbon dioxide | cytosol | 4.1.1.5 | HMPREF0773_RS16890 or HMPREF0773_RS18805 | -
acetoin dehydrogenase complex | (R)-Acetoin + Coenzyme A + Nicotinamide adenine dinucleotide <=> Acetaldehyde + Acetyl-CoA + proton + Nicotinamide adenine dinucleotide - reduced | cytosol | 2.3.1.190 | - | -
R R butanediol dehydrogenase | R R 2 3 Butanediol + Nicotinamide adenine dinucleotide <=> (R)-Acetoin + proton + Nicotinamide adenine dinucleotide - reduced | cytosol | 1.1.1.4 | HMPREF0773_RS15830 | -
acyl-CoA dehydrogenase (butanoyl-CoA) | crotonoyl-CoA(4-) + proton + Nicotinamide adenine dinucleotide - reduced <=> Butanoyl-CoA + Nicotinamide adenine dinucleotide | cytosol | 1.3.8.1 | HMPREF0773_RS18445 or HMPREF0773_RS15580 | -
acyl-CoA dehydrogenase (hexanoyl-CoA) | proton + trans-Hex-2-enoyl-CoA + Nicotinamide adenine dinucleotide - reduced <=> Hexanoyl-CoA (n-C6:0CoA) + Nicotinamide adenine dinucleotide | cytosol | 1.3.8.1 | HMPREF0773_RS18445 or HMPREF0773_RS15580 | -

Genes: HMPREF0773_RS16890, HMPREF0773_RS18805, HMPREF0773_RS18445, HMPREF0773_RS15580, HMPREF0773_RS15830

Subsystem: Butanoate metabolism